NAD metabolism in Homo sapiens
Subsystem of reconB (resendislab/Modeling_Heterogeneity_Cancer_Metabolism_MICOM), a genome-scale metabolic model of Homo sapiens. It holds 3 reactions and 3 genes.

1. Nicotinate D-ribonucleotide synthase (ATP), EC 2.7.1.173
   ATP(4-) + D-ribosylnicotinate -> ADP(3-) + H+ + nicotinate D-ribonucleotide(2-)  (cytoplasm)
   Note: no gene or enzyme name known (in kegg) but reaction has to take place. IT

2. Nicotinate D-ribonucleotide:pyrophosphate phosphoribosyltransferase Nicotinate and nicotinamide metabolism EC:2.4.2.11
   diphosphate(3-) + nicotinate D-ribonucleotide(2-) <-> H+ + 5-O-phosphonato-alpha-D-ribofuranosyl diphosphate(5-) + nicotinic acid  (cytoplasm)
   Genes: NAPRT or QPRT
   Evidence: PMID 17604275

3. nucleotide phosphatase, EC 3.4.2.1
   H+ + nicotinic acid + alpha-D-ribose 1-phosphate(2-) -> phosphate + D-ribosylnicotinate  (cytoplasm)
   Genes: PNP